traumatin and (Z)-3-hexen-1-yl acetate biosynthesis in [Clostridium] innocuum
Subsystem of I46 (AGStecher/OMM12-Resource), a genome-scale metabolic model of [Clostridium] innocuum. It holds 4 reactions and 5 genes.

1. Ethanol:NADP+ oxidoreductase, EC 1.1.1.2
   NADP + Ethanol ⇌ H+ + NADPH + Acetaldehyde  (cytosol)
   Genes: QQR25932_1 or QQR27501_1 or QQR27619_1 or QQR27739_1 or QQR27803_1
   KEGG R00746; MetaNetX MNXR95726

2. Glycerol:NADP+ oxidoreductase, EC 1.1.1.2
   NADP + Glycerol ⇌ H+ + NADPH + D-Glyceraldehyde  (cytosol)
   Genes: QQR25932_1 or QQR27501_1 or QQR27619_1 or QQR27739_1 or QQR27803_1
   KEGG R01041; MetaNetX MNXR95711

3. indole-3-ethanol:NADP+ oxidoreductase, EC 1.1.1.2
   NADP + Tryptophol ⇌ H+ + NADPH + Indoleacetaldehyde  (cytosol)
   Genes: QQR25932_1 or QQR27501_1 or QQR27619_1 or QQR27739_1 or QQR27803_1
   KEGG R02680; MetaNetX MNXR107662

4. 6-Hydroxyhexanoate:NADP+ oxidoreductase, EC 1.1.1.2
   NADP + 6-Hydroxyhexanoate ⇌ H+ + NADPH + 6-Oxohexanoate  (cytosol)
   Genes: QQR25932_1 or QQR27501_1 or QQR27619_1 or QQR27739_1 or QQR27803_1
   KEGG R05231; MetaNetX MNXR109407

Genes: QQR25932_1, QQR27501_1, QQR27619_1, QQR27739_1, QQR27803_1